Endocytosis in Saccharomyces cerevisiae S288C
Subsystem of ecYeastGEM_Std (SysBioChalmers/workshops), a genome-scale metabolic model of Saccharomyces cerevisiae S288C. It holds 24 reactions and 2 genes.

1. PI 4-P 5-kinase (1-16:0, 2-16:1), nucleus (No1)
   ATP [nucleus] + 1-phosphatidyl-1D-myo-inositol 4-phosphate (1-16:0, 2-16:1) [nucleus] + 0.00015525 prot_P38994 [cytoplasm] -> ADP [nucleus] + H+ [nucleus] + 1-phosphatidyl-1D-myo-inositol 4,5-bisphosphate (1-16:0, 2-16:1) [nucleus]
   Genes: MSS4

2. PI 4-P 5-kinase (1-16:1, 2-16:1), nucleus (No1)
   ATP [nucleus] + 1-phosphatidyl-1D-myo-inositol 4-phosphate (1-16:1, 2-16:1) [nucleus] + 0.00015525 prot_P38994 [cytoplasm] -> ADP [nucleus] + H+ [nucleus] + 1-phosphatidyl-1D-myo-inositol 4,5-bisphosphate (1-16:1, 2-16:1) [nucleus]
   Genes: MSS4

3. PI 4-P 5-kinase (1-18:0, 2-16:1), nucleus (No1)
   ATP [nucleus] + 1-phosphatidyl-1D-myo-inositol 4-phosphate (1-18:0, 2-16:1) [nucleus] + 0.00015525 prot_P38994 [cytoplasm] -> ADP [nucleus] + H+ [nucleus] + 1-phosphatidyl-1D-myo-inositol 4,5-bisphosphate (1-18:0, 2-16:1) [nucleus]
   Genes: MSS4

4. PI 4-P 5-kinase (1-18:1, 2-16:1), nucleus (No1)
   ATP [nucleus] + 1-phosphatidyl-1D-myo-inositol 4-phosphate (1-18:1, 2-16:1) [nucleus] + 0.00015525 prot_P38994 [cytoplasm] -> ADP [nucleus] + H+ [nucleus] + 1-phosphatidyl-1D-myo-inositol 4,5-bisphosphate (1-18:1, 2-16:1) [nucleus]
   Genes: MSS4

5. PI 4-P 5-kinase (1-16:0, 2-18:1), nucleus (No1)
   ATP [nucleus] + 1-phosphatidyl-1D-myo-inositol 4-phosphate (1-16:0, 2-18:1) [nucleus] + 0.00015525 prot_P38994 [cytoplasm] -> ADP [nucleus] + H+ [nucleus] + 1-phosphatidyl-1D-myo-inositol 4,5-bisphosphate (1-16:0, 2-18:1) [nucleus]
   Genes: MSS4

6. PI 4-P 5-kinase (1-16:1, 2-18:1), nucleus (No1)
   ATP [nucleus] + 1-phosphatidyl-1D-myo-inositol 4-phosphate (1-16:1, 2-18:1) [nucleus] + 0.00015525 prot_P38994 [cytoplasm] -> ADP [nucleus] + H+ [nucleus] + 1-phosphatidyl-1D-myo-inositol 4,5-bisphosphate (1-16:1, 2-18:1) [nucleus]
   Genes: MSS4

7. PI 4-P 5-kinase (1-18:0, 2-18:1), nucleus (No1)
   ATP [nucleus] + 1-phosphatidyl-1D-myo-inositol 4-phosphate (1-18:0, 2-18:1) [nucleus] + 0.00015525 prot_P38994 [cytoplasm] -> ADP [nucleus] + H+ [nucleus] + 1-phosphatidyl-1D-myo-inositol 4,5-bisphosphate (1-18:0, 2-18:1) [nucleus]
   Genes: MSS4

8. PI 4-P 5-kinase (1-18:1, 2-18:1), nucleus (No1)
   ATP [nucleus] + 1-phosphatidyl-1D-myo-inositol 4-phosphate (1-18:1, 2-18:1) [nucleus] + 0.00015525 prot_P38994 [cytoplasm] -> ADP [nucleus] + H+ [nucleus] + 1-phosphatidyl-1D-myo-inositol 4,5-bisphosphate (1-18:1, 2-18:1) [nucleus]
   Genes: MSS4

9. PI 4-P 5-kinase (1-16:0, 2-16:1), cell envelope (No1)
   ATP [cell envelope] + 1-phosphatidyl-1D-myo-inositol 4-phosphate (1-16:0, 2-16:1) [cell envelope] + 0.00015525 prot_P38994 [cytoplasm] -> H+ [cell envelope] + ADP [cell envelope] + 1-phosphatidyl-1D-myo-inositol 4,5-bisphosphate (1-16:0, 2-16:1) [cell envelope]
   Genes: MSS4

10. PI 4-P 5-kinase (1-16:1, 2-16:1), cell envelope (No1)
   ATP [cell envelope] + 1-phosphatidyl-1D-myo-inositol 4-phosphate (1-16:1, 2-16:1) [cell envelope] + 0.00015525 prot_P38994 [cytoplasm] -> H+ [cell envelope] + ADP [cell envelope] + 1-phosphatidyl-1D-myo-inositol 4,5-bisphosphate (1-16:1, 2-16:1) [cell envelope]
   Genes: MSS4

11. PI 4-P 5-kinase (1-18:0, 2-16:1), cell envelope (No1)
   ATP [cell envelope] + 1-phosphatidyl-1D-myo-inositol 4-phosphate (1-18:0, 2-16:1) [cell envelope] + 0.00015525 prot_P38994 [cytoplasm] -> H+ [cell envelope] + ADP [cell envelope] + 1-phosphatidyl-1D-myo-inositol 4,5-bisphosphate (1-18:0, 2-16:1) [cell envelope]
   Genes: MSS4

12. PI 4-P 5-kinase (1-18:1, 2-16:1), cell envelope (No1)
   ATP [cell envelope] + 1-phosphatidyl-1D-myo-inositol 4-phosphate (1-18:1, 2-16:1) [cell envelope] + 0.00015525 prot_P38994 [cytoplasm] -> H+ [cell envelope] + ADP [cell envelope] + 1-phosphatidyl-1D-myo-inositol 4,5-bisphosphate (1-18:1, 2-16:1) [cell envelope]
   Genes: MSS4

13. PI 4-P 5-kinase (1-16:0, 2-18:1), cell envelope (No1)
   ATP [cell envelope] + 1-phosphatidyl-1D-myo-inositol 4-phosphate (1-16:0, 2-18:1) [cell envelope] + 0.00015525 prot_P38994 [cytoplasm] -> H+ [cell envelope] + ADP [cell envelope] + 1-phosphatidyl-1D-myo-inositol 4,5-bisphosphate (1-16:0, 2-18:1) [cell envelope]
   Genes: MSS4

14. PI 4-P 5-kinase (1-16:1, 2-18:1), cell envelope (No1)
   ATP [cell envelope] + 1-phosphatidyl-1D-myo-inositol 4-phosphate (1-16:1, 2-18:1) [cell envelope] + 0.00015525 prot_P38994 [cytoplasm] -> H+ [cell envelope] + ADP [cell envelope] + 1-phosphatidyl-1D-myo-inositol 4,5-bisphosphate (1-16:1, 2-18:1) [cell envelope]
   Genes: MSS4

15. PI 4-P 5-kinase (1-18:0, 2-18:1), cell envelope (No1)
   ATP [cell envelope] + 1-phosphatidyl-1D-myo-inositol 4-phosphate (1-18:0, 2-18:1) [cell envelope] + 0.00015525 prot_P38994 [cytoplasm] -> H+ [cell envelope] + ADP [cell envelope] + 1-phosphatidyl-1D-myo-inositol 4,5-bisphosphate (1-18:0, 2-18:1) [cell envelope]
   Genes: MSS4

16. PI 4-P 5-kinase (1-18:1, 2-18:1), cell envelope (No1)
   ATP [cell envelope] + 1-phosphatidyl-1D-myo-inositol 4-phosphate (1-18:1, 2-18:1) [cell envelope] + 0.00015525 prot_P38994 [cytoplasm] -> H+ [cell envelope] + ADP [cell envelope] + 1-phosphatidyl-1D-myo-inositol 4,5-bisphosphate (1-18:1, 2-18:1) [cell envelope]
   Genes: MSS4

17. PC phospholipase D (1-16:0, 2-16:1), cell envelope (No1)
   phosphatidylcholine (1-16:0, 2-16:1) [cell envelope] + H2O [cell envelope] + 0.00029869 prot_P36126 [cytoplasm] -> choline [cell envelope] + H+ [cell envelope] + phosphatidate (1-16:0, 2-16:1) [cell envelope]
   Genes: SPO14

18. PC phospholipase D (1-16:1, 2-16:1), cell envelope (No1)
   H2O [cell envelope] + phosphatidylcholine (1-16:1, 2-16:1) [cell envelope] + 0.00029869 prot_P36126 [cytoplasm] -> choline [cell envelope] + H+ [cell envelope] + phosphatidate (1-16:1, 2-16:1) [cell envelope]
   Genes: SPO14

19. PC phospholipase D (1-18:0, 2-16:1), cell envelope (No1)
   H2O [cell envelope] + phosphatidylcholine (1-18:0, 2-16:1) [cell envelope] + 0.00029869 prot_P36126 [cytoplasm] -> choline [cell envelope] + H+ [cell envelope] + phosphatidate (1-18:0, 2-16:1) [cell envelope]
   Genes: SPO14

20. PC phospholipase D (1-18:1, 2-16:1), cell envelope (No1)
   H2O [cell envelope] + phosphatidylcholine (1-18:1, 2-16:1) [cell envelope] + 0.00029869 prot_P36126 [cytoplasm] -> choline [cell envelope] + H+ [cell envelope] + phosphatidate (1-18:1, 2-16:1) [cell envelope]
   Genes: SPO14

21. PC phospholipase D (1-16:0, 2-18:1), cell envelope (No1)
   H2O [cell envelope] + phosphatidylcholine (1-16:0, 2-18:1) [cell envelope] + 0.00029869 prot_P36126 [cytoplasm] -> choline [cell envelope] + H+ [cell envelope] + phosphatidate (1-16:0, 2-18:1) [cell envelope]
   Genes: SPO14

22. PC phospholipase D (1-16:1, 2-18:1), cell envelope (No1)
   H2O [cell envelope] + phosphatidylcholine (1-16:1, 2-18:1) [cell envelope] + 0.00029869 prot_P36126 [cytoplasm] -> choline [cell envelope] + H+ [cell envelope] + phosphatidate (1-16:1, 2-18:1) [cell envelope]
   Genes: SPO14

23. PC phospholipase D (1-18:0, 2-18:1), cell envelope (No1)
   H2O [cell envelope] + phosphatidylcholine (1-18:0, 2-18:1) [cell envelope] + 0.00029869 prot_P36126 [cytoplasm] -> choline [cell envelope] + H+ [cell envelope] + phosphatidate (1-18:0, 2-18:1) [cell envelope]
   Genes: SPO14

24. PC phospholipase D (1-18:1, 2-18:1), cell envelope (No1)
   H2O [cell envelope] + phosphatidylcholine (1-18:1, 2-18:1) [cell envelope] + 0.00029869 prot_P36126 [cytoplasm] -> choline [cell envelope] + H+ [cell envelope] + phosphatidate (1-18:1, 2-18:1) [cell envelope]
   Genes: SPO14